De Novo Triacylglycerol Biosynthesis TG(i-21:0/16:0/a-15:0) (SMP0104038, PW105078)

Organism: Mus musculus
Category: Metabolic

Summary:
A triglyceride (TG, triacylglycerol, TAG, or triacylglyceride) is an ester derived from glycerol and three fatty acids. Triglycerides are the main constituents of body fat in humans and other animals, as well as vegetable fat. They are also present in the blood to enable the bidirectional transference of adipose fat and blood glucose from the liver, and are a major component of human skin oils (Wikipedia). De novo biosynthesis of triglycerides is also known as the phosphatidic acid pathway, and it is mainly associated with the liver and adipose tissue. All membrane-localized enzymes are coloured dark green in the image. First, dihydroxyacetone phosphate (or glycerone phosphate) from glycolysis is used by the cytosolic enzyme glycerol-3-phosphate dehydrogenase [NAD(+)] to synthesize sn-glycerol 3-phosphate. Second, the mitochondrial outer membrane enzyme glycerol-3-phosphate acyltransferase esterifies an acyl-group to the sn-1 position of sn-glycerol 3-phosphate to form 1-acyl-sn-glycerol 3-phosphate (lysophosphatidic acid or LPA). The next three steps are localized to the endoplasmic reticulum membrane. The enzyme 1-acyl-sn-glycerol-3-phosphate acyltransferase converts LPA into phosphatidic acid (1,2-diacyl-sn-glycerol 3-phosphate) by esterifying an acyl-group to the sn-2 position of the glycerol backbone. Next, magnesium-dependent phosphatidate phosphatase catalyzes the conversion of phosphatidic acid into diacylglycerol. Last, the enzyme diacylglycerol O-acyltransferase synthesizes triacylglycerol from diacylglycerol and a fatty acyl-CoA.

Proteins:
Diacylglycerol O-acyltransferase 1 (Dgat1, Q9Z2A7); Glycerol-3-phosphate acyltransferase 1, mitochondrial (Gpam, Q61586); Phosphatidate phosphatase LPIN1 (Lpin1, Q91ZP3); 1-acyl-sn-glycerol-3-phosphate acyltransferase beta (Agpat2, Q8K3K7); Glycerol-3-phosphate dehydrogenase [NAD(+)], cytoplasmic (Gpd1, P13707)

Metabolites:
Anteisopentadecanoyl-CoA; Coenzyme A; DG(i-21:0/16:0/0:0); Dihydroxyacetone phosphate; Glycerol 3-phosphate; Hydrogen Ion; Isoheneicosanoyl-CoA; LPA(i-21:0/0:0); NAD; NADH; PA(i-21:0/16:0); Palmityl-CoA; Phosphate; TG(i-21:0/16:0/a-15:0); Water

Reactions:
1. NADH + Dihydroxyacetone phosphate + Hydrogen Ion => NAD + Glycerol 3-phosphate; catalysed by Glycerol-3-phosphate dehydrogenase [NAD(+)], cytoplasmic (Gpd1)
2. Isoheneicosanoyl-CoA + Glycerol 3-phosphate => Coenzyme A + LPA(i-21:0/0:0); catalysed by Glycerol-3-phosphate acyltransferase 1, mitochondrial (Gpam)
3. Transport: LPA(i-21:0/0:0) [Mitochondrial Outer Membrane] => LPA(i-21:0/0:0) [Endoplasmic Reticulum Membrane]
4. Palmityl-CoA + LPA(i-21:0/0:0) => Coenzyme A + PA(i-21:0/16:0); catalysed by 1-acyl-sn-glycerol-3-phosphate acyltransferase beta (Agpat2)
5. Water + PA(i-21:0/16:0) => DG(i-21:0/16:0/0:0) + Phosphate; catalysed by Phosphatidate phosphatase LPIN1 (Lpin1)
6. Anteisopentadecanoyl-CoA + DG(i-21:0/16:0/0:0) => Coenzyme A + TG(i-21:0/16:0/a-15:0); catalysed by Diacylglycerol O-acyltransferase 1 (Dgat1)

Linked pathways:
Glycolysis via Dihydroxyacetone phosphate